AGORA2 Enterococcus faecium HF50204: Pentose and glucuronate interconversions
Organism: Enterococcus faecium HF50204
9 reactions and 8 genes.

1. L-arabinitol:NADP oxidoreductase (ABTOXy), EC 1.1.1.21
   L-arabinitol + NADP+ <=> L-arabinose + H+ + NADPH  (cytosol)
   Genes: SSC_RS13865

2. L-arabinose isomerase (ARAI), EC 5.3.1.4
   L-arabinose <=> L-Ribulose  (cytosol)
   Genes: SSC_RS15115

3. glucuronate isomerase (D-glucuronate) (GUI1), EC 5.3.1.12
   D-glucuronate <=> D-Fructuronate  (cytosol)
   Genes: SSC_RS15925

4. Mannonate oxidoreductase (MANAO), EC 1.1.1.57
   D-Mannonate + NAD+ <=> D-Fructuronate + H+ + NADH  (cytosol)
   Genes: SSC_RS12115

5. glucuronate isomerase (D-galacturonate) (GUI2), EC 5.3.1.12
   D-Galacturonate <=> D-Tagaturonate  (cytosol)
   Genes: SSC_RS15925

6. tagaturonate reductase (TAGURr), EC 1.1.1.58
   D-Altronate + NAD+ <=> H+ + NADH + D-Tagaturonate  (cytosol)
   Genes: SSC_RS15915

7. D-mannonate hydrolyase (MNNH), EC 4.2.1.8
   D-Mannonate => 2-Dehydro-3-deoxy-D-gluconate + H2O  (cytosol)
   Genes: SSC_RS12120

8. L-ribulose-5-phosphate 3-epimerase (RB5PE), EC 5.1.3.22, 5.-.-.-
   L-Ribulose 5-phosphate <=> L-Xylulose 5-phosphate  (cytosol)
   Genes: 1157484.3.1318_38.peg

9. L-ribulose-phosphate 4-epimerase (RBP4E), EC 5.1.3.4
   L-Ribulose 5-phosphate <=> D-xylulose 5-phosphate(2-)  (cytosol)
   Genes: SSC_RS15120

Genes: SSC_RS13865, SSC_RS15115, SSC_RS15925, SSC_RS12115, SSC_RS12120, 1157484.3.1318_38.peg, SSC_RS15120, SSC_RS15915